L-glutamate degradation XI (reductive Stickland reaction) in Serinicoccus marinus
Subsystem of Serinicoccus-marinus (paromita98/RECONSTRUCTION-OF-GENOME-SCALE-METABOLIC-MODEL), a genome-scale metabolic model of Serinicoccus marinus. It holds 7 reactions and 6 genes.

- H2O + NAD + L-Glutamate ⇌ H+ + NH3 + NADH + 2-Oxoglutarate in the cytosol. L-Glutamate:NAD+ oxidoreductase (deaminating) (EC 1.4.1.2), encoded by NZ_CP043808_1_917008_921096.
- 2 NADH + Crotonyl-CoA + 2 Oxidizedferredoxin → 2 NAD + Butyryl-CoA + 2 Reducedferredoxin in the cytosol. Butyryl-CoA dehydrogenase (Etf complex) (EC 1.3.1.109), encoded by NZ_CP043808_1_2274593_2273439 or NZ_CP043808_1_2679320_2680405 or NZ_CP043808_1_871744_872880.
- Acetate + Butyryl-CoA ⇌ Acetyl-CoA + Butyrate in the cytosol. Butanoyl-CoA:acetate CoA-transferase (EC 2.8.3.1, 2.8.3.8), encoded by NZ_CP043808_1_877551_876949 and NZ_CP043808_1_878393_877638.
- Acetate + Acetoacetyl-CoA ⇌ Acetyl-CoA + Acetoacetate in the cytosol. Acetoacetyl-CoA:acetate CoA-transferase (EC 2.8.3.1, 2.8.3.8), encoded by NZ_CP043808_1_877551_876949 and NZ_CP043808_1_878393_877638.
- H+ + Acetyl-CoA + 3-Hydroxy-5-oxohexanoate ⇌ Acetate + 3-Hydroxy-5-oxohexanoyl-CoA in the cytosol. 3-hydroxy-5-oxohexanoyl-CoA:acetate CoA-transferase (EC 2.8.3.1, 2.8.3.8), encoded by NZ_CP043808_1_877551_876949 and NZ_CP043808_1_878393_877638.
- Acetate + Acyl-CoA → H+ + Acetyl-CoA + Alkanate in the cytosol. Acyl-CoA:acetate CoA-transferase (EC 2.8.3.1, 2.8.3.8), encoded by NZ_CP043808_1_877551_876949 and NZ_CP043808_1_878393_877638.
- Acetyl-CoA + Hexanoate ⇌ Acetate + Hexanoyl-CoA in the cytosol. Acetyl-CoA:hexanoate-CoA transferase (EC 2.8.3.1, 2.8.3.8), encoded by NZ_CP043808_1_877551_876949 and NZ_CP043808_1_878393_877638.

Genes: NZ_CP043808_1_917008_921096, NZ_CP043808_1_877551_876949, NZ_CP043808_1_878393_877638, NZ_CP043808_1_2274593_2273439, NZ_CP043808_1_2679320_2680405, NZ_CP043808_1_871744_872880